One subsystem of new_model_v3 (LewisLabUCSD/celegans_reconciliation), a genome-scale metabolic model of an organism or community that the file does not name: 27 reactions and 46 genes.

1. alpha-D-Glucose 1-phosphate 1,6-phosphomutase
   D-Glucose 1-phosphate ⇌ alpha-D-Glucose 6-phosphate  (cytosol)
   Genes: R05F9.6 or Y43F4B.5

2. alpha-D-Glucose 6-phosphate ketol-isomerase (producing beta-D-Fructose 6-phosphate)
   alpha-D-Glucose 6-phosphate ⇌ D-Fructose 6-phosphate  (cytosol)
   Genes: Y87G2A.8

3. beta-D-Glucose 6-phosphate ketol-isomerase
   beta-D-glucose 6-phosphate ⇌ D-Fructose 6-phosphate  (cytosol)
   Genes: Y87G2A.8

4. ATP:D-fructose-6-phosphate 1-phosphotransferase
   D-Fructose 6-phosphate + ATP → ADP + H+ + D-Fructose 1,6-bisphosphate  (cytosol)
   Genes: C50F4.2 or Y71H10A.1

5. beta-D-fructose-1,6-bisphosphate D-glyceraldehyde-3-phosphate-lyase (glycerone-phosphate-forming)
   D-Fructose 1,6-bisphosphate ⇌ Dihydroxyacetone phosphate + Glyceraldehyde 3-phosphate  (cytosol)
   Genes: F01F1.12 or T05D4.1

6. D-glyceraldehyde-3-phosphate aldose-ketose-isomerase
   Glyceraldehyde 3-phosphate ⇌ Dihydroxyacetone phosphate  (cytosol)
   Genes: Y17G7B.7

7. D-glyceraldehyde-3-phosphate:NAD+ oxidoreductase (phosphorylating)
   Glyceraldehyde 3-phosphate + Phosphate + NAD+ ⇌ H+ + 3-Phospho-D-glyceroyl phosphate + NADH  (cytosol)
   Genes: F33H1.2 or K10B3.7 or K10B3.8 or T09F3.3

8. ATP:3-phospho-D-glycerate 1-phosphotransferase
   ATP + 3-Phospho-D-glycerate ⇌ ADP + 3-Phospho-D-glyceroyl phosphate  (cytosol)
   Genes: T03F1.3

9. beta-D-Fructose 1,6-bisphosphate 1-phosphohydrolase
   D-Fructose 1,6-bisphosphate + H2O → D-Fructose 6-phosphate + Phosphate  (cytosol)
   Genes: K07A3.1

10. alpha-D-Glucose 6-phosphate ketol-isomerase (producing beta-D-Glucose 6-phosphate)
   alpha-D-Glucose 6-phosphate ⇌ beta-D-glucose 6-phosphate  (cytosol)
   Genes: Y87G2A.8

11. ATP:alpha-D-glucose 6-phosphotransferase
   ATP + alpha-D-Glucose → alpha-D-Glucose 6-phosphate + ADP + H+  (cytosol)
   Genes: F14B4.2 or H25P06.1 or Y77E11A.1

12. ADP:alpha-D-glucose 6-phosphotransferase
   ADP + alpha-D-Glucose → alpha-D-Glucose 6-phosphate + H+ + AMP  (cytosol)
   Genes: C50D2.7

13. D-Glucose 1-epimerase
   alpha-D-Glucose ⇌ D-Glucose  (cytosol)
   Genes: C01B4.6 or Y19D10A.16

14. ATP:beta-D-glucose 6-phosphotransferase
   ATP + D-Glucose → beta-D-glucose 6-phosphate + ADP + H+  (cytosol)
   Genes: F14B4.2 or H25P06.1 or Y77E11A.1

15. ADP:beta-D-glucose 6-phosphotransferase
   D-Glucose + ADP → beta-D-glucose 6-phosphate + H+ + AMP  (cytosol)
   Genes: C50D2.7

16. 2-Phospho-D-glycerate 2,3-phosphomutase
   D-Glycerate 2-phosphate ⇌ 3-Phospho-D-glycerate  (cytosol)
   Genes: F57B10.3

17. 2-phospho-D-glycerate hydro-lyase (phosphoenolpyruvate-forming)
   D-Glycerate 2-phosphate ⇌ H2O + Phosphoenolpyruvate  (cytosol)
   Genes: T21B10.2

18. GTP:oxaloacetate carboxy-lyase (adding GTP, phosphoenolpyruvate-forming)
   GTP + Oxaloacetate ⇌ Phosphoenolpyruvate + GDP + CO2  (cytosol)
   Genes: W05G11.6 or R11A5.4 or H04M03.1

19. ATP:pyruvate 2-O-phosphotransferase
   ADP + H+ + Phosphoenolpyruvate → ATP + Pyruvate  (cytosol)
   Genes: F25H5.3 or ZK593.1

20. (S)-Lactate:NAD+ oxidoreductase
   NAD+ + L-Lactate ⇌ H+ + NADH + Pyruvate  (cytosol)
   Genes: F13D12.2

21. pyruvate:NAD+ 2-oxidoreductase (CoA-acetylating)
   Pyruvate + CoA + NAD+ → Acetyl-CoA + CO2 + NADH  (mitochondrion)
   Genes: (T05H10.6 and C04C3.3) and (C30H6.7 or F23B12.5) and LLC1.3

22. Acetaldehyde:NAD+ oxidoreductase
   NAD+ + Acetaldehyde + H2O → NADH + Acetate + 2 H+  (mitochondrion)
   Genes: (F54D8.3 or K04F1.15 or T05H4.13) or F01F1.6

23. ethanol:NAD+ oxidoreductase
   NAD+ + Ethanol ⇌ H+ + NADH + Acetaldehyde  (cytosol)
   Genes: (H24K24.3 or Y50D4C.2) or (D2063.1 or K12G11.3 or K12G11.4) or Y47G6A.22

24. Acetaldehyde:NADP+ oxidoreductase
   H2O + Acetaldehyde + NADP+ → 2 H+ + Acetate + NADPH  (cytosol)
   Genes: T08B1.3

25. Acetate:CoA ligase (AMP-forming)
   ATP + Acetate + CoA → AMP + Diphosphate + Acetyl-CoA  (cytosol)
   Genes: C36A4.9

26. Acetaldehyde:NAD+ oxidoreductase
   H2O + NAD+ + Acetaldehyde → 2 H+ + NADH + Acetate  (cytosol)
   Genes: (K04F1.15 or T05H4.13) or F54D8.32 or F54D8.3

27. Acetaldehyde:NADP+ oxidoreductase
   Acetaldehyde + H2O + NADP+ → Acetate + 2 H+ + NADPH  (mitochondrion)
   Genes: T08B1.3

Genes: R05F9.6, Y43F4B.5, Y87G2A.8, F14B4.2, H25P06.1, Y77E11A.1, C50D2.7, C01B4.6, Y19D10A.16, F01F1.12, T05D4.1, K07A3.1, C50F4.2, Y71H10A.1, Y17G7B.7, F33H1.2, K10B3.7, K10B3.8, T09F3.3, T03F1.3, F57B10.3, T21B10.2, W05G11.6, R11A5.4, H04M03.1, F25H5.3, ZK593.1, T05H10.6, C04C3.3, C30H6.7, F23B12.5, LLC1.3, F13D12.2, T08B1.3, K04F1.15, T05H4.13, F54D8.32, F54D8.3, F01F1.6, H24K24.3, Y50D4C.2, D2063.1, K12G11.3, K12G11.4, Y47G6A.22, C36A4.9

Subsystem: Glycolysis / Gluconeogenesis